AGORA2 Salmonella enterica subsp enterica serovar Enteritidis str 648901 6 18: Aminobenzoate degradation
Organism: Salmonella enterica subsp enterica serovar Enteritidis str 648901 6 18
9 reactions and 11 genes.

1. 4 hydroxybenzoate carboxy lyase phenol forming (4HBZCL)
   4-hydroxybenzoate + H+ <=> CO2 + Phenol  (cytosol)
   Genes: SEEE1616_RS45675

2. Aryl dialkyl phosphate hydrolase (ADAPH)
   Aryl dialkyl phosphate + H2O <=> Dialkyl phosphate + H+ + Phenol  (cytosol)
   Genes: SEEE1616_RS32075 or WP_001675137.1

3. 4-Nitrophenyl phosphate phosphohydrolase (4NTPPH2), EC 3.1.3.1, 3.1.3.2, 3.1.3.41
   4-nitrophenyl phosphate(2-) + H2O => H+ + phosphate + 4-Hydroxynitrobenzene, p-Nitrophenol  (cytosol)
   Genes: WP_000985570.1 or WP_000217902.1

4. ATP:anthranilate N-adenylyltransferase (AAT)
   anthranilate + ATP <=> N-Adenylylanthranilate + Diphosphate  (cytosol)
   Genes: SEEE1616_RS35215

5. 4-aminobenzoate,NADPH:oxygen oxidoreductase (1-hydroxylating, decarboxylating) (ABZOOR)
   4-Aminobenzoate + 2 H+ + NADPH + O2 => 4-Aminophenol + CO2 + H2O + NADP+  (cytosol)
   Genes: SEEE1616_RS39835

6. 4-aminobenzoate,NADH:oxygen oxidoreductase (1-hydroxylating, decarboxylating) (ABZOR)
   4-Aminobenzoate + 2 H+ + NADH + O2 => 4-Aminophenol + CO2 + H2O + NAD+  (cytosol)
   Genes: SEEE1616_RS39835

7. Acylamide aminohydrolase (BZAMAH), EC 3.5.1.4
   Benzamide + H2O => benzoate + Ammonium  (cytosol)
   Genes: SEEE1616_RS32680 or SEEE1616_RS43980

8. Dihydrophloroglucinol hydrolase (DHPGH)
   Dihydrophloroglucinol + H2O <=> 3-Hydroxy-5-oxohexanoate + H+  (cytosol)
   Genes: SEEE1616_RS33025

9. Mandelonitrile benzaldehyde-lyase (MNBZALDL)
   Benzaldehyde cyanohydrin <=> Benzaldehyde + hydrogen cyanide  (cytosol)
   Genes: WP_001186140.1

Genes: SEEE1616_RS45675, WP_000985570.1, WP_000217902.1, SEEE1616_RS35215, SEEE1616_RS39835, SEEE1616_RS32075, WP_001675137.1, SEEE1616_RS32680, SEEE1616_RS43980, SEEE1616_RS33025, WP_001186140.1